One subsystem of Aphid Buchnera Hamiltonella multi-compartment model (na423/Aphid_symbiosis), a genome-scale metabolic model of an organism or community that the file does not name: 11 reactions and 8 genes.

1. HAMIHAM_USHD, EC 3.6.1.54
   H2O + UDP-2,3-bis(3-hydroxytetradecanoyl)glucosamine => 2 H+ + 2,3-Bis(3-hydroxytetradecanoyl)-beta-D-glucosaminyl 1-phosphate + UMP  (hamiltonella)
   Genes: PROKKA_00898

2. HAMIHAM_KDOPP, EC 3.1.3.45
   H2O + 3-Deoxy-D-manno-octulosonate 8-phosphate => 3-Deoxy-D-manno-2-octulosonate + Phosphate  (hamiltonella)
   Genes: PROKKA_00154

3. HAMIHAM_EDTXS2, EC 2.3.1.243
   KDO(2)-lipid IV(A) with laurate + Myristoyl-ACP (n-C14:0ACP) => acyl carrier protein + KDO(2)-lipid (A)  (hamiltonella)
   Genes: PROKKA_01709

4. HAMIHAM_HEPT1
   ADP-L-glycero-D-manno-heptose + KDO(2)-lipid (A) => ADP + H+ + heptosyl-kdo2-lipidA  (hamiltonella)
   Genes: PROKKA_00142

5. HAMIHAM_LIPAabcpp
   ATP [hamiltonella] + H2O [hamiltonella] + KDO(2)-lipid (A) [hamiltonella] => ADP [hamiltonella] + H+ [hamiltonella] + KDO(2)-lipid (A) [periplasm] + Phosphate [hamiltonella]
   Genes: PROKKA_00666

6. HAMIHAM_HEPT3
   ADP-L-glycero-D-manno-heptose + phospho-heptosyl-heptosyl-kdo2-lipidA => ADP + H+ + heptosyl-phospho-heptosyl-heptosyl-kdo2-lipidA  (hamiltonella)
   Genes: PROKKA_00056

7. HAMIHAM_GMHEPK, EC 2.7.7.70
   ATP + D-Glycero-D-manno-heptose 7-phosphate => ADP + D-Glycero-D-manno-heptose 1,7-bisphosphate + H+  (hamiltonella)
   Genes: PROKKA_00587

8. HAMIHAM_GMHEPPA
   D-Glycero-D-manno-heptose 1,7-bisphosphate + H2O => D-Glycero-D-manno-heptose 1-phosphate + Phosphate  (hamiltonella)
   Genes: PROKKA_00389

9. HAMIHAM_GMHEPAT, EC 2.7.7.70
   ATP + D-Glycero-D-manno-heptose 1-phosphate + H+ => ADP-D-glycero-D-manno-heptose + Diphosphate  (hamiltonella)
   Genes: PROKKA_00587

10. HAMIHAM_COLIPAabcpp
   ATP [hamiltonella] + core oligosaccharide lipid A [hamiltonella] + H2O [hamiltonella] => ADP [hamiltonella] + core oligosaccharide lipid A [periplasm] + H+ [hamiltonella] + Phosphate [hamiltonella]
   Genes: PROKKA_00666

11. HAMIHAM_LIPACabcpp
   ATP [hamiltonella] + H2O [hamiltonella] + cold adapted KDO(2)-lipid (A) [hamiltonella] => ADP [hamiltonella] + H+ [hamiltonella] + cold adapted KDO(2)-lipid (A) [periplasm] + Phosphate [hamiltonella]
   Genes: PROKKA_00666

Subsystem: Lipopolysaccharide Biosynthesis / Recycling